One subsystem of Gut microbiome atlas model msp_1356, a genome-scale metabolic model of Anaeromassilibacillus sp. An250 (metagenomic species pangenome msp_1356): 5 reactions.
The model file names no subsystems; reactions are grouped by the subsystem or pathway that their identifiers have in BiGG, VMH, KEGG or MetaCyc, so a group may be only a fragment of its pathway.

1. Acetyl-CoA:acetyl-CoA C-acetyltransferase, EC 2.3.1.16, 2.3.1.9
   CoA + Acetoacetyl-CoA -> 2 Acetyl-CoA  (cytosol)

2. Butanoyl-CoA:oxygen 2-oxidoreductase, EC 1.3.3.6, 1.3.99.2, 1.3.99.3, 1.3.99.-
   Crotonyl-CoA + FADH2 -> FAD + Butyryl-CoA  (cytosol)

3. Hexanoyl-CoA:(acceptor) 2,3-oxidoreductase, EC 1.3.3.6, 1.3.99.2, 1.3.99.3, 1.3.99.13, 1.3.99.-
   FADH2 + (2E)-Hexenoyl-CoA -> FAD + Hexanoyl-CoA  (cytosol)

4. primary_alcohol:NAD+ oxidoreductase, EC 1.1.1.1, 1.1.1.71
   NADH + H+ + RCHO -> NAD + 1-Alcohol  (cytosol)

5. Rubredoxin:NAD+ oxidoreductase, EC 1.18.1.1, 1.18.1.4
   NAD + Reduced rubredoxin <-> NADH + H+ + Oxidized rubredoxin  (cytosol)

Subsystem: Fatty Acid Degradation